iECUMN_1333 (pascalaldo/bigg_models_data): Methionine Metabolism
Organism: an organism or community that the file does not name
14 reactions and 13 genes.

reaction | equation | compartment | EC | gene rule | PMID
S-adenosylhomocysteine nucleosidase | H2O + S-Adenosyl-L-homocysteine => S-Ribosyl-L-homocysteine + Adenine | cytosol | 3.2.2.9 | ECUMN_0157 | -
S-ribosylhomocysteine cleavage enzyme | S-Ribosyl-L-homocysteine => L-Homocysteine + 4,5-dihydroxy-2,3-pentanedione | cytosol | 4.4.1.21 | ECUMN_3012 | -
4,5-dihydroxy-2,3-pentanedione cyclization (spontaneous) | 4,5-dihydroxy-2,3-pentanedione => (2R,4S)-2-methyl-2,4-dihydroxydihydrofuran-3-one | cytosol | - | none (spontaneous) | -
(2R,4S)-2-methyl-2,3,3,4-tetrahydroxytetrahydrofuran synthesis (spontaneous) | H2O + (2R,4S)-2-methyl-2,4-dihydroxydihydrofuran-3-one => (2R,4S)-2-methyl-2,3,3,4-tetrahydroxytetrahydrofuran | cytosol | - | none (spontaneous) | -
4 5 dihydroxy 2 3 pentanedione cyclization spontaneous | 4,5-dihydroxy-2,3-pentanedione => H2O + 4-hydroxy-5-methyl-3-2H-furanone | cytosol | - | none (spontaneous) | -
methionine synthase | L-Homocysteine + 5-Methyltetrahydrofolate => 5,6,7,8-Tetrahydrofolate + L-Methionine + H+ | cytosol | 2.1.1.13 | ECUMN_4545 or ECUMN_4355 | -
methionine adenosyltransferase | H2O + ATP + L-Methionine => Phosphate + Diphosphate + S-Adenosyl-L-methionine | cytosol | 2.5.1.6 | ECUMN_3294 | -
methionine oxidation (spontaneous) | L-Methionine + Hydrogen peroxide => H2O + L-Methionine Sulfoxide | cytosol | - | none (spontaneous) | -
L-methionine-S-oxide reductase | L-Methionine Sulfoxide + Reduced thioredoxin => H2O + Oxidized thioredoxin + L-Methionine | cytosol | 1.8.4.13, 1.8.4.14 | (ECUMN_4755 and ECUMN_2908) or (ECUMN_4755 and ECUMN_4305) | -
methionine oxidation 2 (spontaneous) | L-Methionine + Hydrogen peroxide => H2O + L-methionine-R-sulfoxide | cytosol | - | none (spontaneous) | -
L-methionine-R-sulfoxide reductase | L-methionine-R-sulfoxide + Reduced thioredoxin => H2O + Oxidized thioredoxin + L-Methionine | cytosol | 1.8.4.14 | (ECUMN_2067 and ECUMN_2908) or (ECUMN_2067 and ECUMN_4305) | -
homoserine O-succinyltransferase | Succinyl-CoA + L-Homoserine => O-Succinyl-L-homoserine + Coenzyme A | cytosol | 2.3.1.46 | ECUMN_4539 | -
O-succinylhomoserine lyase (L-cysteine) | O-Succinyl-L-homoserine + L-Cysteine => L-Cystathionine + H+ + Succinate | cytosol | 2.5.1.48 | ECUMN_4469 | -
cystathionine b-lyase | H2O + L-Cystathionine => L-Homocysteine + Ammonium + Pyruvate | cytosol | 4.4.1.8 | ECUMN_1912 or ECUMN_3492 | -